One subsystem of Recon3D_consistent (saracardoso/Metabolic_Models), a genome-scale metabolic model of Homo sapiens: 2 reactions.
The model file names no subsystems; reactions are grouped by the subsystem or pathway that their identifiers have in BiGG, VMH, KEGG or MetaCyc, so a group may be only a fragment of its pathway.

Boundary reactions, extracellular space, both ways: L-Aspartate; L-Alanine.

Subsystem: C4 photosynthetic carbon assimilation cycle, NAD-ME type